filtered-Reactions.tbl (DriesClose/Validation-PaRMMoSaHN): glycerol-3-phosphate shuttle
Organism: an organism or community that the file does not name
8 reactions and 2 genes.

reaction | equation | compartment | EC | gene rule | PMID
rxn00611_c0: sn-Glycerol-3-phosphate:NAD+ 2-oxidoreductase | H+ + NADH + Glycerone-phosphate -> NAD + Glycerol-3-phosphate | cytosol | 1.1.1.8 | KDHFCO_05840 | -
rxn05739_c0: glycerol-3-phosphate dehydrogenase (menaquinone 7) | Glycerol-3-phosphate + Menaquinone 7 -> Glycerone-phosphate + mql7 | cytosol | 1.1.5.3 | KDHFCO_05760 | -
rxn08556_c0: sn-glycerol 3-phosphate:ubiquinone-8 oxidoreductase | Glycerol-3-phosphate + Ubiquinone-8 -> Glycerone-phosphate + Ubiquinol-8 | cytosol | 1.1.5.3 | KDHFCO_05760 | -
rxn08557_c0: glycerol-3-phosphate dehydrogenase (menaquinone-8) | Glycerol-3-phosphate + Menaquinone 8 -> Glycerone-phosphate + Menaquinol 8 | cytosol | 1.1.5.3 | KDHFCO_05760 | -
rxn08558_c0: anaerobic glycerol-3-phosphate dehydrogenase | Glycerol-3-phosphate + 2-Demethylmenaquinone 8 -> Glycerone-phosphate + 2-Demethylmenaquinol 8 | cytosol | 1.1.5.3 | KDHFCO_05760 | -
rxn13709_c0: glycerol-3-phosphate dehydrogenase (methylmenaquinone 7) | Glycerol-3-phosphate + methylmenaquinone 7 -> Glycerone-phosphate + methymenaquinol 7 | cytosol | 1.1.5.3 | KDHFCO_05760 | -
rxn14017_c0: sn-glycerol 3-phosphate:ubiquinone oxidoreductase | Glycerol-3-phosphate + Q -> Glycerone-phosphate + QH2 | cytosol | 1.1.5.3 | KDHFCO_05760 | -
rxn14229_c0: sn-glycerol 3-phosphate:quinone oxidoreductase | Glycerol-3-phosphate + Chinone -> Glycerone-phosphate + Quinol | cytosol | 1.1.5.3 | KDHFCO_05760 | -